Degradation of flavonoids - Blautia producta
KEGG pathway bpro00946
Organism: Blautia producta (Prokaryotes > Bacteria > Clostridia > Blautia)
The steps and any description are KEGG's general ones. This genome's genes are matched to them by orthology.
Class: Metabolism > Biosynthesis of other secondary metabolites

Flavonoids are polyphenolic compounds with the C6-C3-C6 skeleton structure. Natural flavonoids, including their O-glycoside and C-glycoside forms, are synthesized as plant secondary metabolites and thus ubiquitously found in foods of plant origin. Because of the potential health benefits of dietary flavonoids, there has been much interest in characterizing the involvement of gut microbiome and identifying key metabolites and their interactions. For example, equol metabolized from soy products is known to have estrogenic activity.

## Reactions
* Daidzin => Daidzein. Daidzin + H2O <=> Daidzein + beta-D-Glucose (R13051, EC 3.2.1.21). Catalysed by beta-glucosidase: xyl3A (PMF13cell1_00941), bglB_1 (PMF13cell1_01365), bglX_1 (PMF13cell1_01599), bglX_2 (PMF13cell1_01824), bglX_3 (PMF13cell1_02541), apy (PMF13cell1_03439), bglB_2 (PMF13cell1_03910), bglB_3 (PMF13cell1_03911), bglB_4 (PMF13cell1_05049); beta-glucosidase: gghA (PMF13cell1_00380).
* Genistin => Genistein. Genistin + H2O <=> Genistein + beta-D-Glucose (R13052, EC 3.2.1.21). Catalysed by beta-glucosidase: xyl3A, bglB_1, bglX_1, bglX_2, bglX_3, apy, bglB_2, bglB_3, bglB_4; beta-glucosidase: gghA.
* Isoquercitrin => Quercetin. Isoquercitrin + H2O <=> Quercetin + beta-D-Glucose (R13065, EC 3.2.1.21). Catalysed by beta-glucosidase: xyl3A, bglB_1, bglX_1, bglX_2, bglX_3, apy, bglB_2, bglB_3, bglB_4; beta-glucosidase: gghA.
* Naringenin 7-O-beta-D-glucoside => Naringenin. Naringenin 7-O-beta-D-glucoside + H2O <=> Naringenin + beta-D-Glucose (R13081, EC 3.2.1.21). Catalysed by beta-glucosidase: xyl3A, bglB_1, bglX_1, bglX_2, bglX_3, apy, bglB_2, bglB_3, bglB_4; beta-glucosidase: gghA.
